A KEGG organism pathway
Organism: Rickettsia rickettsii Morgan (Prokaryotes > Bacteria > Alphaproteobacteria > Rickettsia) (part 3 of 3)
Derived from the reference map by orthology, which does not show that the pathway is active here.

## Further reactions
  3-Oxostearoyl-[acp] <=> (3R)-3-Hydroxyoctadecanoyl-[acyl-carrier protein]. 3-Oxostearoyl-[acp] + NADPH + H+ <=> (3R)-3-Hydroxyoctadecanoyl-[acyl-carrier protein] + NADP+ (R07763, EC 1.1.1.100). Catalysed by 3-oxoacyl-[acyl-carrier protein] reductase: RRM_06075.
  (3R)-3-Hydroxyoctadecanoyl-[acyl-carrier protein] <=> (2E)-Octadecenoyl-[acp]. (3R)-3-Hydroxyoctadecanoyl-[acyl-carrier protein] <=> (2E)-Octadecenoyl-[acp] + H2O (R07764, EC 2.3.1.-, 4.2.1.-). Catalysed by 3-hydroxyacyl-[acyl-carrier-protein] dehydratase: RRM_00040.
  (2E)-Octadecenoyl-[acp] <=> Octadecanoyl-[acyl-carrier protein]. (2E)-Octadecenoyl-[acp] + NADH + H+ <=> Octadecanoyl-[acyl-carrier protein] + NAD+ (R07765, EC 1.3.1.9). Catalysed by enoyl-[acyl-carrier protein] reductase I: RRM_02645.
  CoA <=> Acyl-carrier protein. CoA + Apo-[acyl-carrier protein] <=> Adenosine 3',5'-bisphosphate + Acyl-carrier protein (R01625, EC 2.7.8.7). Catalysed by holo-[acyl-carrier protein] synthase: RRM_04595.
  Acetoacetyl-CoA <=> Acetoacetate. Succinyl-CoA + Acetoacetate <=> Succinate + Acetoacetyl-CoA (R00410, EC 2.8.3.5). Catalysed by 3-oxoacid CoA-transferase subunit A: RRM_04690; 3-oxoacid CoA-transferase subunit B: RRM_04695.
  Poly-beta-hydroxybutyrate <=> (R)-3-((R)-3-Hydroxybutanoyloxy)butanoate. Poly-beta-hydroxybutyrate + H2O <=> Poly[(R)-3-hydroxybutanoate]x + (R)-3-((R)-3-Hydroxybutanoyloxy)butanoate (R05118, EC 3.1.1.75). Catalysed by poly(3-hydroxybutyrate) depolymerase: RRM_05450.
  2-Oxoglutarate <=> L-Glutamate. L-Glutamate + NAD+ + H2O <=> 2-Oxoglutarate + Ammonia + NADH + H+ (R00243, EC 1.4.1.2). Catalysed by glutamate dehydrogenase: RRM_06045.
  (4R)-4-Hydroxy-2-oxoglutarate <=> L-erythro-4-Hydroxyglutamate. L-erythro-4-Hydroxyglutamate + 2-Oxoglutarate <=> (4R)-4-Hydroxy-2-oxoglutarate + L-Glutamate (R05052, EC 2.6.1.1). Catalysed by aspartate aminotransferase: RRM_00720.
  alpha-D-Ribose 1,2-cyclic phosphate 5-phosphate <=> D-Ribose 1,5-bisphosphate. alpha-D-Ribose 1,2-cyclic phosphate 5-phosphate + H2O <=> D-Ribose 1,5-bisphosphate (R10205, EC 3.1.4.55). Catalysed by phosphoribosyl 1,2-cyclic phosphate phosphodiesterase: RRM_06910.
  Pyruvate <=> Acetyl-CoA. Pyruvate + CoA + NAD+ <=> Acetyl-CoA + CO2 + NADH + H+ (R00209, EC 1.2.1.104). Catalysed by pyruvate dehydrogenase E1 component subunit alpha: RRM_01915; pyruvate dehydrogenase E1 component subunit beta: RRM_01920; dihydrolipoyl dehydrogenase: RRM_04105, RRM_06335; pyruvate dehydrogenase E2 component (dihydrolipoyllysine-residue acetyltransferase): RRM_03705.
  L-Cysteate <=> 3-Sulfopyruvate. L-Cysteate + 2-Oxoglutarate <=> 3-Sulfopyruvate + L-Glutamate (R02433, EC 2.6.1.1). Catalysed by aspartate aminotransferase: RRM_00720.
  D-Alanine <=> D-Alanyl-D-alanine. ATP + 2 D-Alanine <=> ADP + Orthophosphate + D-Alanyl-D-alanine (R01150, EC 6.3.2.4). Catalysed by D-alanine-D-alanine ligase: RRM_01850.
  3-Sulfinylpyruvate <=> 3-Sulfino-L-alanine. 3-Sulfino-L-alanine + 2-Oxoglutarate <=> 3-Sulfinylpyruvate + L-Glutamate (R02619, EC 2.6.1.1). Catalysed by aspartate aminotransferase: RRM_00720.
  L-Cysteine + [Enzyme]-cysteine <=> [Enzyme]-S-sulfanylcysteine. [Enzyme]-cysteine + L-Cysteine <=> [Enzyme]-S-sulfanylcysteine + L-Alanine (R07460, EC 2.8.1.7). Catalysed by cysteine desulfurase: RRM_03920, RRM_03925.
  Mercaptopyruvate <=> L-Cysteine. L-Cysteine + 2-Oxoglutarate <=> Mercaptopyruvate + Glutamate (R00896, EC 2.6.1.1). Catalysed by aspartate aminotransferase: RRM_00720.
  2-Oxoglutarate <=> Succinyl-CoA. 2-Oxoglutarate + CoA + NAD+ <=> Succinyl-CoA + CO2 + NADH + H+ (R08549, EC 1.2.1.105). Catalysed by 2-oxoglutarate dehydrogenase E1 component: RRM_01290; dihydrolipoyl dehydrogenase: RRM_04105, RRM_06335; 2-oxoglutarate dehydrogenase E2 component (dihydrolipoamide succinyltransferase): RRM_01280.
  Phosphatidylcholine <=> Phosphatidate. Phosphatidylcholine + H2O <=> Phosphatidate + Choline (R01310, EC 3.1.4.4). Catalysed by phospholipase D: phosD (RRM_06510).
  Mandelonitrile <=> Prunasin. Prunasin + H2O <=> Mandelonitrile + D-Glucose (R02558, EC 3.2.1.21). Catalysed by beta-glucosidase: RRM_05680.
  Prunasin <=> Amygdalin. Prunasin + D-Glucose <=> Amygdalin + H2O (R02985, EC 3.2.1.21). Catalysed by beta-glucosidase: RRM_05680.
  Quercetin <=> Isoquercitrin. Isoquercitrin + H2O <=> Quercetin + beta-D-Glucose (R13065, EC 3.2.1.21). Catalysed by beta-glucosidase: RRM_05680.
  Itaconate <=> Itaconyl-CoA. ATP + Itaconate + CoA <=> ADP + Orthophosphate + Itaconyl-CoA (R02404, EC 6.2.1.5). Catalysed by succinyl-CoA synthetase alpha subunit: RRM_03215; succinyl-CoA synthetase beta subunit: sucC.
  Guanosine 3'-diphosphate 5'-triphosphate <=> Guanosine 3',5'-bis(diphosphate). Guanosine 3'-diphosphate 5'-triphosphate + H2O <=> Guanosine 3',5'-bis(diphosphate) + Orthophosphate (R03409, EC 3.6.1.11, 3.6.1.40). Catalysed by exopolyphosphatase / guanosine-5'-triphosphate,3'-diphosphate pyrophosphatase: RRM_02155.
  Guanosine 3',5'-bis(diphosphate) <=> GDP. Guanosine 3',5'-bis(diphosphate) + H2O <=> GDP + Diphosphate (R00336, EC 3.1.7.2). Catalysed by guanosine-3',5'-bis(diphosphate) 3'-pyrophosphohydrolase: RRM_02070.
  dGTP <=> Deoxyguanosine. dGTP + H2O <=> Deoxyguanosine + Triphosphate (R01856, EC 3.1.5.1). Catalysed by dGTPase: RRM_00585.
  Dihydrofolate <=> Folate. Dihydrofolate + NAD+ <=> Folate + NADH + H+ (R02235, EC 1.5.1.3). Catalysed by dihydrofolate reductase: RRM_00235.
  Folate <=> Tetrahydrofolate. Tetrahydrofolate + 2 NAD+ <=> Folate + 2 NADH + 2 H+ (R00937, EC 1.5.1.3). Catalysed by dihydrofolate reductase: RRM_00235.
  Folinic acid <=> 5,10-Methenyltetrahydrofolate. ATP + Folinic acid + H+ <=> ADP + Orthophosphate + 5,10-Methenyltetrahydrofolate (R02301, EC 6.3.3.2). Catalysed by 5-formyltetrahydrofolate cyclo-ligase: RRM_04100.
  Tetrahydrofolate <=> 10-Formyltetrahydrofolate. L-Methionyl-tRNA + 10-Formyltetrahydrofolate <=> Tetrahydrofolate + N-Formylmethionyl-tRNA (R03940, EC 2.1.2.9). Catalysed by methionyl-tRNA formyltransferase: RRM_01530.
  Folate <=> Tetrahydrofolate. Tetrahydrofolate + 2 NADP+ <=> Folate + 2 NADPH + 2 H+ (R00940, EC 1.5.1.3). Catalysed by dihydrofolate reductase: RRM_00235.
  Dihydrofolate <=> Folate. Dihydrofolate + NADP+ <=> Folate + NADPH + H+ (R02236, EC 1.5.1.3). Catalysed by dihydrofolate reductase: RRM_00235.
  Adenosine <=> Adenine. Adenosine + Orthophosphate <=> Adenine + alpha-D-Ribose 1-phosphate (R01561, EC 2.4.2.1). Catalysed by purine-nucleoside/S-methyl-5'-thioadenosine phosphorylase / adenosine deaminase: RRM_03595.
  dADP <=> dAMP. ATP + dAMP <=> ADP + dADP (R01547, EC 2.7.4.3). Catalysed by adenylate kinase: RRM_05130.
  Dimethylallyl diphosphate <=> tRNA containing 6-isopentenyladenosine. Dimethylallyl diphosphate + tRNA adenine <=> Diphosphate + tRNA containing 6-isopentenyladenosine (R01122, EC 2.5.1.75). Catalysed by tRNA dimethylallyltransferase: RRM_03515.
  CTP <=> CMP. CTP + H2O <=> CMP + Diphosphate (R00515, EC 3.6.1.-). Catalysed by nucleoside triphosphate pyrophosphatase: RRM_06490.
  CDP <=> CMP. ATP + CMP <=> ADP + CDP (R00512, EC 2.7.4.25). Catalysed by CMP/dCMP kinase: RRM_04010.
  dCTP <=> dUTP. dCTP + H2O <=> dUTP + Ammonia (R02325, EC 3.5.4.13). Catalysed by dCTP deaminase: RRM_00615.
  dUDP <=> dUMP. ATP + dUMP <=> ADP + dUDP (R02098, EC 2.7.4.9). Catalysed by dTMP kinase: RRM_05485.
  L-Serine <=> 5,10-Methylenetetrahydromethanopterin. L-Serine + 5,6,7,8-Tetrahydromethanopterin <=> 5,10-Methylenetetrahydromethanopterin + Glycine + H2O (R09099, EC 2.1.2.1). Catalysed by glycine hydroxymethyltransferase: RRM_05910.
  Uroporphyrinogen I <=> Coproporphyrinogen I. Uroporphyrinogen I <=> Coproporphyrinogen I + 4 CO2 (R04972, EC 4.1.1.37). Catalysed by uroporphyrinogen decarboxylase: RRM_07050.
  Heme <=> Heme O. Heme + H2O + trans,trans-Farnesyl diphosphate <=> Heme O + Diphosphate (R07411, EC 2.5.1.141). Catalysed by heme o synthase: RRM_02530.
  Heme O <=> Heme A. Heme O + H2O + 2 Acceptor <=> Heme A + 2 Reduced acceptor (R07412, EC 1.17.99.9). Catalysed by heme a synthase: RRM_01895.
  UMP <=> UTP. UTP + H2O <=> UMP + Diphosphate (R00662, EC 3.6.1.-). Catalysed by nucleoside triphosphate pyrophosphatase: RRM_06490.
  Thiamin diphosphate <=> Thiamin triphosphate. Thiamin diphosphate + ADP <=> Thiamin triphosphate + AMP (R11319, EC 2.7.4.3). Catalysed by adenylate kinase: RRM_05130.
  Inositol 1-phosphate <=> myo-Inositol. Inositol 1-phosphate + H2O <=> myo-Inositol + Orthophosphate (R01185, EC 3.1.3.25). Catalysed by myo-inositol-1(or 4)-monophosphatase: RRM_01795.
  2-Polyprenyl-6-methoxyphenol <=> 2-Polyprenyl-6-methoxy-1,4-benzoquinone. 2-Polyprenyl-6-methoxyphenol + Oxygen <=> 2-Polyprenyl-6-methoxy-1,4-benzoquinone + H2O (R08773, EC 1.14.13.-). Catalysed by 2-octaprenyl-6-methoxyphenol hydroxylase: RRM_04455.
  2-Polyprenyl-6-methoxy-1,4-benzoquinone <=> 2-Polyprenyl-3-methyl-6-methoxy-1,4-benzoquinone. 2-Polyprenyl-6-methoxy-1,4-benzoquinone + S-Adenosyl-L-methionine <=> 2-Polyprenyl-3-methyl-6-methoxy-1,4-benzoquinone + S-Adenosyl-L-homocysteine (R08774). Catalysed by demethylmenaquinone methyltransferase / 2-methoxy-6-polyprenyl-1,4-benzoquinol methylase: RRM_05410.
  2-Polyprenyl-3-methyl-6-methoxy-1,4-benzoquinone <=> 2-Polyprenyl-3-methyl-5-hydroxy-6-methoxy-1,4-benzoquinone. 2-Polyprenyl-3-methyl-6-methoxy-1,4-benzoquinone + Reduced acceptor + Oxygen <=> 2-Polyprenyl-3-methyl-5-hydroxy-6-methoxy-1,4-benzoquinone + Acceptor + H2O (R08775, EC 1.14.13.-). Catalysed by 3-demethoxyubiquinol 3-hydroxylase: RRM_01350.
  Links Ubiquinol and Ubiquinone. 2 Ubiquinol + Oxygen + 4 H+ <=> 2 Ubiquinone + 2 H2O + 4 H+ (R11325, EC 7.1.1.7). Catalysed by cytochrome bd ubiquinol oxidase subunit I: RRM_01590; cytochrome bd ubiquinol oxidase subunit II: RRM_01595.
  meso-2,6-Diaminoheptanedioate <=> UDP-N-acetylmuramoyl-L-alanyl-gamma-D-glutamyl-meso-2,6-diaminopimelate. ATP + UDP-N-acetylmuramoyl-L-alanyl-D-glutamate + meso-2,6-Diaminoheptanedioate <=> ADP + Orthophosphate + UDP-N-acetylmuramoyl-L-alanyl-gamma-D-glutamyl-meso-2,6-diaminopimelate (R02788, EC 6.3.2.13). Catalysed by UDP-N-acetylmuramoyl-L-alanyl-D-glutamate--2,6-diaminopimelate ligase: RRM_04725.
  UDP-N-acetylmuramoyl-L-alanyl-gamma-D-glutamyl-meso-2,6-diaminopimelate <=> UDP-N-acetylmuramoyl-L-alanyl-D-glutamyl-6-carboxy-L-lysyl-D-alanyl-D-alanine. ATP + UDP-N-acetylmuramoyl-L-alanyl-gamma-D-glutamyl-meso-2,6-diaminopimelate + D-Alanyl-D-alanine <=> ADP + Orthophosphate + UDP-N-acetylmuramoyl-L-alanyl-D-glutamyl-6-carboxy-L-lysyl-D-alanyl-D-alanine (R04617, EC 6.3.2.10). Catalysed by UDP-N-acetylmuramoyl-tripeptide--D-alanyl-D-alanine ligase: RRM_04720.
  UDP-N-acetylmuramoyl-L-alanyl-D-glutamyl-6-carboxy-L-lysyl-D-alanyl-D-alanine <=> Undecaprenyl-diphospho-N-acetylmuramoyl-L-alanyl-D-glutamyl-meso-2,6-diaminopimeloyl-D-alanyl-D-alanine. UDP-N-acetylmuramoyl-L-alanyl-D-glutamyl-6-carboxy-L-lysyl-D-alanyl-D-alanine + di-trans,poly-cis-Undecaprenyl phosphate <=> UMP + Undecaprenyl-diphospho-N-acetylmuramoyl-L-alanyl-D-glutamyl-meso-2,6-diaminopimeloyl-D-alanyl-D-alanine (R05630, EC 2.7.8.13). Catalysed by phospho-N-acetylmuramoyl-pentapeptide-transferase: RRM_04715.
  Undecaprenyl-diphospho-N-acetylmuramoyl-L-alanyl-D-glutamyl-meso-2,6-diaminopimeloyl-D-alanyl-D-alanine <=> Undecaprenyl-diphospho-N-acetylmuramoyl-(N-acetylglucosamine)-L-alanyl-D-glutamyl-meso-2,6-diaminopimeloyl-D-alanyl-D-alanine. Undecaprenyl-diphospho-N-acetylmuramoyl-L-alanyl-D-glutamyl-meso-2,6-diaminopimeloyl-D-alanyl-D-alanine + UDP-N-acetyl-alpha-D-glucosamine <=> Undecaprenyl-diphospho-N-acetylmuramoyl-(N-acetylglucosamine)-L-alanyl-D-glutamyl-meso-2,6-diaminopimeloyl-D-alanyl-D-alanine + UDP (R05032, EC 2.4.1.227). Catalysed by UDP-N-acetylglucosamine--N-acetylmuramyl-(pentapeptide) pyrophosphoryl-undecaprenol N-acetylglucosamine transferase: RRM_03045.
  Cellobiose <=> D-Glucose. Cellobiose + H2O <=> 2 D-Glucose (R00306, EC 3.2.1.21). Catalysed by beta-glucosidase: RRM_05680.
  Cellodextrin <=> Cellobiose. Cellodextrin + (n-2) H2O <=> (n-2) D-Glucose + Cellobiose (R02887, EC 3.2.1.21). Catalysed by beta-glucosidase: RRM_05680.
  beta-D-Glucoside <=> D-Glucose. beta-D-Glucoside + H2O <=> D-Glucose + ROH (R03527, EC 3.2.1.21). Catalysed by beta-glucosidase: RRM_05680.
  NAD+ <=> NADP+. ATP + NAD+ <=> ADP + NADP+ (R00104, EC 2.7.1.23). Catalysed by NAD+ kinase: RRM_03310.
  NAD+ <=> NADP+. NADPH + NAD+ + H+ <=> NADP+ + NADH + H+ (R13176, EC 7.1.1.1). Catalysed by proton-translocating NAD(P)+ transhydrogenase subunit alpha: RRM_06840, RRM_06845; proton-translocating NAD(P)+ transhydrogenase subunit beta: RRM_00640.
  dGDP <=> dGMP. ATP + dGMP <=> ADP + dGDP (R02090, EC 2.7.4.8). Catalysed by guanylate kinase: RRM_06105.
  dCDP <=> dCMP. ATP + dCMP <=> ADP + dCDP (R01665, EC 2.7.4.25). Catalysed by CMP/dCMP kinase: RRM_04010.
  L-Alanine <=> D-Alanine (R00401, EC 5.1.1.1). Catalysed by alanine racemase: RRM_00755.
  dTTP <=> dTMP. dTTP + H2O <=> dTMP + Diphosphate (R11323, EC 3.6.1.-). Catalysed by nucleoside triphosphate pyrophosphatase: RRM_06490.
  Biotin <=> Biotinyl-5'-AMP. ATP + Biotin <=> Diphosphate + Biotinyl-5'-AMP (R01074, EC 6.3.4.15). Catalysed by BirA family transcriptional regulator, biotin operon repressor / biotin---[acetyl-CoA-carboxylase] ligase: RRM_03670.
  Biotinyl-5'-AMP <=> Holo-[carboxylase]. Biotinyl-5'-AMP + Apo-[carboxylase] <=> AMP + Holo-[carboxylase] (R05145, EC 6.3.4.15). Catalysed by BirA family transcriptional regulator, biotin operon repressor / biotin---[acetyl-CoA-carboxylase] ligase: RRM_03670.
  Tetrahydrobiopterin <=> 7,8-Dihydrobiopterin. Tetrahydrobiopterin + NADP+ <=> 7,8-Dihydrobiopterin + NADPH + H+ (R11765, EC 1.5.1.3). Catalysed by dihydrofolate reductase: RRM_00235.
  Naringenin <=> Naringenin 7-O-beta-D-glucoside. Naringenin 7-O-beta-D-glucoside + H2O <=> Naringenin + beta-D-Glucose (R13081, EC 3.2.1.21). Catalysed by beta-glucosidase: RRM_05680.
  (S)-4-Hydroxymandelonitrile <=> Dhurrin. Dhurrin + H2O <=> (S)-4-Hydroxymandelonitrile + beta-D-Glucose (R10035, EC 3.2.1.21). Catalysed by beta-glucosidase: RRM_05680.
  Reduced FMN <=> Prenylated FMNH2. Dimethylallyl phosphate + Reduced FMN <=> Prenylated FMNH2 + Orthophosphate (R11225, EC 2.5.1.129). Catalysed by flavin prenyltransferase: RRM_04255.
  myo-Inositol 4-phosphate <=> myo-Inositol. myo-Inositol 4-phosphate + H2O <=> myo-Inositol + Orthophosphate (R01186, EC 3.1.3.25). Catalysed by myo-inositol-1(or 4)-monophosphatase: RRM_01795.
  3'-Phosphoadenylyl sulfate <=> Adenylyl sulfate. 3'-Phosphoadenylyl sulfate + H2O <=> Adenylyl sulfate + Orthophosphate (R00508, EC 3.1.3.7). Catalysed by 3'(2'), 5'-bisphosphate nucleotidase: RRM_02190.
  sn-Glycerol 3-phosphate <=> Glycerone phosphate. sn-Glycerol 3-phosphate + NAD+ <=> Glycerone phosphate + NADH + H+ (R00842, EC 1.1.1.94). Catalysed by glycerol-3-phosphate dehydrogenase (NAD(P)+): RRM_03320.
  sn-Glycerol 3-phosphate <=> Glycerone phosphate. sn-Glycerol 3-phosphate + NADP+ <=> Glycerone phosphate + NADPH + H+ (R00844, EC 1.1.1.94). Catalysed by glycerol-3-phosphate dehydrogenase (NAD(P)+): RRM_03320.
  Phosphatidylethanolamine <=> Phosphatidate. Phosphatidylethanolamine + H2O <=> Ethanolamine + Phosphatidate (R02051, EC 3.1.4.4). Catalysed by phospholipase D: phosD.
  CDP-diacylglycerol <=> Phosphatidylglycerophosphate. CDP-diacylglycerol + sn-Glycerol 3-phosphate <=> CMP + Phosphatidylglycerophosphate (R01801, EC 2.7.8.5). Catalysed by CDP-diacylglycerol---glycerol-3-phosphate 3-phosphatidyltransferase: RRM_00480.
  Phosphatidylglycerophosphate <=> Phosphatidylglycerol. Phosphatidylglycerophosphate + H2O <=> Phosphatidylglycerol + Orthophosphate (R02029, EC 3.1.3.27). Catalysed by phosphatidylglycerophosphatase A: RRM_05980.
  Cys-Gly <=> Glycine + L-Cysteine. Cys-Gly + H2O <=> L-Cysteine + Glycine (R00899, EC 3.4.11.1). Catalysed by leucyl aminopeptidase: RRM_01045.
  Glutathione <=> R-S-Glutathione. RX + Glutathione <=> Halide + R-S-Glutathione (R03522, EC 2.5.1.18). Catalysed by glutathione S-transferase: RRM_03625.
  R-S-Cysteinylglycine <=> S-Substituted L-cysteine. R-S-Cysteinylglycine + H2O <=> S-Substituted L-cysteine + Glycine (R04951, EC 3.4.11.1). Catalysed by leucyl aminopeptidase: RRM_01045.
  ITP <=> IDP. ATP + IDP <=> ADP + ITP (R00722, EC 2.7.4.6). Catalysed by nucleoside-diphosphate kinase: RRM_00530.
  Acyl-[acyl-carrier protein] <=> trans-2,3-Dehydroacyl-[acyl-carrier protein]. Acyl-[acyl-carrier protein] + NADP+ <=> trans-2,3-Dehydroacyl-[acyl-carrier protein] + NADPH + H+ (R01404, EC 1.3.1.10). Catalysed by enoyl-[acyl-carrier protein] reductase I: RRM_02645.
  3-Oxoacyl-[acyl-carrier protein] <=> (3R)-3-Hydroxyacyl-[acyl-carrier protein]. (3R)-3-Hydroxyacyl-[acyl-carrier protein] + NADP+ <=> 3-Oxoacyl-[acyl-carrier protein] + NADPH + H+ (R02767, EC 1.1.1.100). Catalysed by 3-oxoacyl-[acyl-carrier protein] reductase: RRM_06075.
  (3R)-3-Hydroxyacyl-[acyl-carrier protein] <=> trans-2,3-Dehydroacyl-[acyl-carrier protein]. (3R)-3-Hydroxyacyl-[acyl-carrier protein] <=> trans-2,3-Dehydroacyl-[acyl-carrier protein] + H2O (R10208, EC 4.2.1.59). Catalysed by 3-hydroxyacyl-[acyl-carrier-protein] dehydratase: RRM_00040.
  UDP-N-acetylmuramoyl-L-alanine <=> UDP-N-acetylmuramoyl-L-alanyl-D-glutamate. ATP + UDP-N-acetylmuramoyl-L-alanine + D-Glutamate <=> ADP + Orthophosphate + UDP-N-acetylmuramoyl-L-alanyl-D-glutamate (R02783, EC 6.3.2.9). Catalysed by UDP-N-acetylmuramoylalanine--D-glutamate ligase: murD (RRM_03035).
  UDP-N-acetylmuramoyl-L-alanyl-gamma-D-glutamyl-L-lysine <=> UDPMurNAc(oyl-L-Ala-D-gamma-Glu-L-Lys-D-Ala-D-Ala). ATP + UDP-N-acetylmuramoyl-L-alanyl-gamma-D-glutamyl-L-lysine + D-Alanyl-D-alanine <=> ADP + Orthophosphate + UDPMurNAc(oyl-L-Ala-D-gamma-Glu-L-Lys-D-Ala-D-Ala) (R04573, EC 6.3.2.10). Catalysed by UDP-N-acetylmuramoyl-tripeptide--D-alanyl-D-alanine ligase: RRM_04720.
  UDPMurNAc(oyl-L-Ala-D-gamma-Glu-L-Lys-D-Ala-D-Ala) <=> MurAc(oyl-L-Ala-D-gamma-Glu-L-Lys-D-Ala-D-Ala)-diphospho-undecaprenol. UDPMurNAc(oyl-L-Ala-D-gamma-Glu-L-Lys-D-Ala-D-Ala) + di-trans,poly-cis-Undecaprenyl phosphate <=> UMP + MurAc(oyl-L-Ala-D-gamma-Glu-L-Lys-D-Ala-D-Ala)-diphospho-undecaprenol (R05629, EC 2.7.8.13). Catalysed by phospho-N-acetylmuramoyl-pentapeptide-transferase: RRM_04715.
  MurAc(oyl-L-Ala-D-gamma-Glu-L-Lys-D-Ala-D-Ala)-diphospho-undecaprenol <=> Undecaprenyl-diphospho-N-acetylmuramoyl-(N-acetylglucosamine)-L-alanyl-gamma-D-glutamyl-L-lysyl-D-alanyl-D-alanine. MurAc(oyl-L-Ala-D-gamma-Glu-L-Lys-D-Ala-D-Ala)-diphospho-undecaprenol + UDP-N-acetyl-alpha-D-glucosamine <=> Undecaprenyl-diphospho-N-acetylmuramoyl-(N-acetylglucosamine)-L-alanyl-gamma-D-glutamyl-L-lysyl-D-alanyl-D-alanine + UDP (R05662, EC 2.4.1.227). Catalysed by UDP-N-acetylglucosamine--N-acetylmuramyl-(pentapeptide) pyrophosphoryl-undecaprenol N-acetylglucosamine transferase: RRM_03045.
  UDP-N-acetylmuramoyl-L-alanine <=> UDP-N-acetylmuramate. ATP + UDP-N-acetylmuramate + L-Alanine <=> ADP + Orthophosphate + UDP-N-acetylmuramoyl-L-alanine (R03193, EC 6.3.2.8). Catalysed by UDP-N-acetylmuramate--alanine ligase: murC (RRM_01840).
  D-Allose 6-phosphate <=> D-Allulose 6-phosphate (R09030, EC 5.3.1.6). Catalysed by ribose 5-phosphate isomerase B: RRM_02200.
  Glutaminyl-tRNA <=> L-Glutamyl-tRNA(Gln). Glutaminyl-tRNA + L-Glutamate + Orthophosphate + ADP <=> L-Glutamyl-tRNA(Gln) + L-Glutamine + ATP + H2O (R03905, EC 6.3.5.7). Catalysed by aspartyl-tRNA(Asn)/glutamyl-tRNA(Gln) amidotransferase subunit A: RRM_01095; aspartyl-tRNA(Asn)/glutamyl-tRNA(Gln) amidotransferase subunit B: gatB (RRM_01090); aspartyl-tRNA(Asn)/glutamyl-tRNA(Gln) amidotransferase subunit C: RRM_01100.
  O-1-Alk-1-enyl-2-acyl-sn-glycero-3-phosphoethanolamine <=> 2-Acyl-1-(1-alkenyl)-sn-glycero-3-phosphate. O-1-Alk-1-enyl-2-acyl-sn-glycero-3-phosphoethanolamine + H2O <=> 2-Acyl-1-(1-alkenyl)-sn-glycero-3-phosphate + Ethanolamine (R07385, EC 3.1.4.4). Catalysed by phospholipase D: phosD.
  L-Selenomethionine <=> Selenomethionyl-tRNA(Met). ATP + L-Selenomethionine + tRNA(Met) <=> AMP + Diphosphate + Selenomethionyl-tRNA(Met) (R04773, EC 6.1.1.10). Catalysed by methionyl-tRNA synthetase: RRM_05480.
  Linamarin <=> Acetone cyanohydrin. Linamarin + H2O <=> Acetone cyanohydrin + beta-D-Glucose (R10040, EC 3.2.1.21). Catalysed by beta-glucosidase: RRM_05680.
  (S)-2-Aminobutanoate <=> 2-Oxobutanoate. (S)-2-Aminobutanoate + 2-Oxoglutarate <=> 2-Oxobutanoate + L-Glutamate (R10991, EC 2.6.1.42). Catalysed by branched-chain amino acid aminotransferase: RRM_03195.
  H. pylori KDO2-lipid IVA <=> Stearoyl-KDO2-lipid IVA. Octadecanoyl-[acyl-carrier protein] + H. pylori KDO2-lipid IVA <=> Stearoyl-KDO2-lipid IVA + Acyl-carrier protein (R12193, EC 2.3.1.-). Catalysed by Kdo2-lipid IVA lauroyltransferase/acyltransferase: RRM_05705.
  Daidzin <=> Daidzein. Daidzin + H2O <=> Daidzein + beta-D-Glucose (R13051, EC 3.2.1.21). Catalysed by beta-glucosidase: RRM_05680.
  Acyl-[acyl-carrier protein] + Malonyl-[acyl-carrier protein] <=> 3-Oxoacyl-[acyl-carrier protein] + CO2 + Acyl-carrier protein (R02768, EC 2.3.1.179). Catalysed by 3-oxoacyl-[acyl-carrier-protein] synthase II: RRM_06085.

## Other genes on the map
  RRM_01975: ubiquinol-cytochrome C reductase [K00411; EC 7.1.1.8]
  RRM_01980: cytochrome B [K00412]
  RRM_01990: cytochrome C [K00413]
  RRM_00395: acyl-CoA desaturase [K00507; EC 1.14.19.1]
  RRM_00200: F0F1 ATP synthase subunit A [K02108]
  RRM_00180: F0F1 ATP synthase subunit B [K02109]
  RRM_00185: F0F1 ATP synthase subunit B' [K02109]
  RRM_00190: F0F1 ATP synthase subunit C [K02110]
  RRM_06325: F0F1 ATP synthase subunit alpha [K02111; EC 7.1.2.2, 7.2.2.1]
  RRM_06315: F0F1 ATP synthase subunit beta [K02112; EC 7.1.2.2, 7.2.2.1]
  RRM_06330: F0F1 ATP synthase subunit delta [K02113]
  atpC (RRM_06310): F0F1 ATP synthase subunit epsilon [K02114]
  RRM_06320: F0F1 ATP synthase subunit gamma [K02115]
  RRM_02230: cysteine synthase [K02258]
  RRM_02995: cytochrome C oxidase subunit I [K02274; EC 7.1.1.9]
  RRM_03010: cytochrome C oxidase subunit II [K02275; EC 7.1.1.9]
  RRM_01355: cytochrome C oxidase subunit III [K02276; EC 7.1.1.9]
  RRM_04490: penicillin-binding protein [K03587; EC 3.4.16.4]
  RRM_06370: peptidase [K05366; EC 2.4.99.28, 3.4.16.4]
  RRM_04480: penicillin-binding protein [K05515; EC 3.4.16.4]
  RRM_02915: D-alanyl-D-alanine carboxypeptidase [K07258; EC 3.4.16.4]
  RRM_01870: cysteine desulfurase [K08738]

This pathway is Metabolic pathways - Rickettsia rickettsii Morgan.
KEGG pathway rrm01100

## Modules complete in this genome
  Pyrimidine ribonucleotide biosynthesis, UMP => UDP/UTP,CDP/CTP (M00052)
  Deoxyribonucleotide biosynthesis, ADP/GDP/CDP/UDP => dATP/dGTP/dCTP/dUTP (M00053)
  NADH:quinone oxidoreductase, prokaryotes (M00144)
  Succinate dehydrogenase, prokaryotes (M00149)
  Citrate cycle, first carbon oxidation, oxaloacetate => 2-oxoglutarate (M00010)
  Citrate cycle, second carbon oxidation, 2-oxoglutarate => oxaloacetate (M00011)
  Citrate cycle (TCA cycle, Krebs cycle) (M00009)
  Cytochrome bc1 complex respiratory unit (M00151)
  Cytochrome c oxidase, prokaryotes (M00155)
  F-type ATPase, prokaryotes and chloroplasts (M00157)
  Fatty acid biosynthesis, elongation (M00083)
  Pyruvate oxidation, pyruvate => acetyl-CoA (M00307)
  Phosphatidylethanolamine (PE) biosynthesis, PA => PS => PE (M00093)
  CAM (Crassulacean acid metabolism), light (M00169)
  Lipoic acid biosynthesis, plants and bacteria, octanoyl-ACP => dihydrolipoyl-E2/H (M00881)
  Pyrimidine deoxyribonucleotide biosynthesis, UDP => dTTP (M00938)
  PreQ1 biosynthesis, GTP => 7-Aminomethyl-7-deazaguanine (M00988)

## Related pathways
  Glycolysis / Gluconeogenesis; Citrate cycle (TCA cycle); Fructose and mannose metabolism; Fatty acid biosynthesis; Mycolic acid biosynthesis; Ubiquinone and other terpenoid-quinone biosynthesis; Oxidative phosphorylation; Arginine biosynthesis; Purine metabolism; Pyrimidine metabolism; Alanine, aspartate and glutamate metabolism; Glycine, serine and threonine metabolism; Monobactam biosynthesis; Cysteine and methionine metabolism; Valine, leucine and isoleucine degradation; Valine, leucine and isoleucine biosynthesis; Lysine biosynthesis; Lysine degradation; Tyrosine metabolism; Phenylalanine, tyrosine and tryptophan biosynthesis; Selenocompound metabolism; Cyanoamino acid metabolism; D-Amino acid metabolism; Glutathione metabolism; Starch and sucrose metabolism; Amino sugar and nucleotide sugar metabolism; Streptomycin biosynthesis; Lipopolysaccharide biosynthesis; O-Antigen nucleotide sugar biosynthesis; Peptidoglycan biosynthesis; Inositol phosphate metabolism; Glycerophospholipid metabolism; Pyruvate metabolism; Glyoxylate and dicarboxylate metabolism; Propanoate metabolism; Butanoate metabolism; One carbon pool by folate; Methane metabolism; Carbon fixation by Calvin cycle; Other carbon fixation pathways; Thiamine metabolism; Nicotinate and nicotinamide metabolism; Pantothenate and CoA biosynthesis; Biotin metabolism; Lipoic acid metabolism; Folate biosynthesis; Porphyrin metabolism; Terpenoid backbone biosynthesis; Nitrogen metabolism; Degradation of flavonoids; Biosynthesis of unsaturated fatty acids
